blankName (saracardoso/Metabolic_Models): Fatty acid biosynthesis (even-chain)
Organism: Homo sapiens
30 reactions and 6 genes.

- acetyl-[ACP] + H+ + malonyl-[ACP] => [ACP] + acetoacetyl-[ACP] + CO2 in the cytosol. MAR02152 (EC 2.3.1.85, 2.3.1.179), encoded by OXSM or FASN. PMID 11750882, 4452359, 6137188, 7567999, 7834997, 8962082. KEGG R04355; MetaNetX MNXR100912. Closed in the default model.
- acetoacetyl-[ACP] + H+ + NADPH => (R)-3-hydroxybutanoyl-[ACP] + NADP+ in the cytosol. MAR02153 (EC 2.3.1.85, 2.3.1.86, 1.1.1.100), encoded by FASN. PMID 11750882, 4452359, 6137188, 7567999, 7834997, 8962082. KEGG R04533; MetaNetX MNXR94951. Closed in the default model.
- (R)-3-hydroxybutanoyl-[ACP] => but-2-enoyl-[ACP] + H2O in the cytosol. MAR02154 (EC 2.3.1.85, 4.2.1.59), encoded by FASN. PMID 6137188, 8962082. KEGG R04428; MetaNetX MNXR94886. Closed in the default model.
- but-2-enoyl-[ACP] + H+ + NADPH => butyryl-[ACP] + NADP+ in the cytosol. MAR02155 (EC 2.1.3.85, 1.3.1.39), encoded by PECR or MECR or FASN. KEGG R04430; MetaNetX MNXR108884. Closed in the default model.
- butyryl-[ACP] + H+ + malonyl-[ACP] => [ACP] + 3-oxohexanoyl-[ACP] + CO2 in the cytosol. MAR02156 (EC 2.3.1.85, 2.3.1.41, 2.3.1.179), encoded by OXSM or FASN. PMID 11750882, 4452359, 6137188, 7567999, 7834997, 8962082. KEGG R04952; MetaNetX MNXR109245. Closed in the default model.
- 3-oxohexanoyl-[ACP] + H+ + NADPH => D-3-hydroxyhexanoyl-[ACP] + NADP+ in the cytosol. MAR02157 (EC 2.3.1.85, 2.3.1.86, 1.1.1.100), encoded by FASN. PMID 11750882, 4452359, 6137188, 7567999, 7834997, 8962082. KEGG R04953; MetaNetX MNXR94952. Closed in the default model.
- D-3-hydroxyhexanoyl-[ACP] => (2E)-hexenoyl-[ACP] + H2O in the cytosol. MAR02158 (EC 2.3.1.85, 4.2.1.59), encoded by FASN. PMID 7567999. KEGG R04954; MetaNetX MNXR94887. Closed in the default model.
- (2E)-hexenoyl-[ACP] + H+ + NADPH => hexanoyl-[ACP] + NADP+ in the cytosol. MAR02159 (EC 2.3.1.85, 1.3.1.39), encoded by FASN. PMID 7567999. Rhea 41833, 41832; KEGG R04956; MetaNetX MNXR109247. Closed in the default model.
- H+ + hexanoyl-[ACP] + malonyl-[ACP] => [ACP] + 3-oxooctanoyl-[ACP] + CO2 in the cytosol. MAR02160 (EC 2.3.1.85, 2.3.1.41, 2.3.1.179), encoded by OXSM or FASN. PMID 11750882, 4452359, 6137188, 7567999, 7834997, 8962082. KEGG R04957; MetaNetX MNXR109248. Closed in the default model.
- 3-oxooctanoyl-[ACP] + H+ + NADPH => (R)-3-hydroxyoctanoyl-[ACP] + NADP+ in the cytosol. MAR02161 (EC 2.3.1.85, 2.3.1.86, 1.1.1.100), encoded by FASN. PMID 11750882, 4452359, 6137188, 7567999, 7834997, 8962082. KEGG R04536; MetaNetX MNXR94953. Closed in the default model.
- (R)-3-hydroxyoctanoyl-[ACP] => (2E)-octenoyl-[ACP] + H2O in the cytosol. MAR02162 (EC 2.3.1.85, 4.2.1.59), encoded by FASN. PMID 7567999. KEGG R04537; MetaNetX MNXR94888. Closed in the default model.
- (2E)-octenoyl-[ACP] + H+ + NADPH => NADP+ + octanoyl-[ACP] in the cytosol. MAR02163 (EC 2.3.1.85, 1.3.1.39), encoded by FASN. PMID 7567999. Rhea 41849, 41848; KEGG R04959; MetaNetX MNXR109250. Closed in the default model.
- H+ + malonyl-[ACP] + octanoyl-[ACP] => [ACP] + 3-oxodecanoyl-[ACP] + CO2 in the cytosol. MAR02164 (EC 2.3.1.85, 2.3.1.41, 2.3.1.179), encoded by OXSM or FASN. PMID 11750882, 4452359, 6137188, 7567999, 7834997, 8962082. KEGG R04960; MetaNetX MNXR109251. Closed in the default model.
- 3-oxodecanoyl-[ACP] + H+ + NADPH => (R)-3-hydroxydecanoyl-[ACP] + NADP+ in the cytosol. MAR02165 (EC 2.3.1.85, 2.3.1.86, 1.1.1.100), encoded by FASN. PMID 11750882, 4452359, 6137188, 7567999, 7834997, 8962082. KEGG R04534; MetaNetX MNXR94941. Closed in the default model.
- (R)-3-hydroxydecanoyl-[ACP] => (2E)-decenoyl-[ACP] + H2O in the cytosol. MAR02166 (EC 2.3.1.85, 4.2.1.59), encoded by FASN. PMID 7567999. KEGG R04535; MetaNetX MNXR94876. Closed in the default model.
- (2E)-decenoyl-[ACP] + H+ + NADPH => decanoyl-[ACP] + NADP+ in the cytosol. MAR02167 (EC 2.3.1.85, 1.3.1.39), encoded by FASN. PMID 7567999. Rhea 41865, 41864; KEGG R04962; MetaNetX MNXR109253. Closed in the default model.
- decanoyl-[ACP] + H+ + malonyl-[ACP] => [ACP] + 3-oxododecanoyl-[ACP] + CO2 in the cytosol. MAR02168 (EC 2.3.1.85, 2.3.1.41, 2.3.1.179), encoded by OXSM or FASN. PMID 11750882, 4452359, 6137188, 7567999, 7834997, 8962082. KEGG R04963; MetaNetX MNXR109254. Closed in the default model.
- 3-oxododecanoyl-[ACP] + H+ + NADPH => D-3-hydroxydodecanoyl-[ACP] + NADP+ in the cytosol. MAR02169 (EC 2.3.1.85, 2.3.1.86, 1.1.1.100), encoded by FASN. PMID 11750882, 4452359, 6137188, 7567999, 7834997, 8962082. KEGG R04964; MetaNetX MNXR94942. Closed in the default model.
- D-3-hydroxydodecanoyl-[ACP] => (2E)-dodecenoyl-[ACP] + H2O in the cytosol. MAR02170 (EC 2.3.1.85, 4.2.1.59), encoded by FASN. PMID 7567999. KEGG R04965; MetaNetX MNXR94877. Closed in the default model.
- (2E)-dodecenoyl-[ACP] + H+ + NADPH => dodecanoyl-[ACP] + NADP+ in the cytosol. MAR02171 (EC 2.3.1.85, 1.3.1.39), encoded by FASN. PMID 7567999. Rhea 41881, 41880; KEGG R04725; MetaNetX MNXR109081. Closed in the default model.
- dodecanoyl-[ACP] + H+ + malonyl-[ACP] => [ACP] + 3-oxotetradecanoyl-[ACP] + CO2 in the cytosol. MAR02173 (EC 2.3.1.85, 2.3.1.41, 2.3.1.179), encoded by OXSM or FASN. PMID 11750882, 4452359, 6137188, 7567999, 7834997, 8962082. KEGG R04726; MetaNetX MNXR109082. Closed in the default model.
- 3-oxotetradecanoyl-[ACP] + H+ + NADPH => HMA + NADP+ in the cytosol. MAR02174 (EC 2.3.1.85, 2.3.1.86, 1.1.1.100), encoded by FASN. PMID 11750882, 4452359, 6137188, 7567999, 7834997, 8962082. KEGG R04566; MetaNetX MNXR94944. Closed in the default model.
- HMA => (2E)-tetradecenoyl-[ACP] + H2O in the cytosol. MAR02175 (EC 2.3.1.85, 4.2.1.59), encoded by FASN. PMID 7567999. KEGG R04568; MetaNetX MNXR94879. Closed in the default model.
- (2E)-tetradecenoyl-[ACP] + H+ + NADPH => NADP+ + tetradecanoyl-[ACP] in the cytosol. MAR02176 (EC 2.3.1.85, 1.3.1.39), encoded by FASN. PMID 7567999. Rhea 41897, 41896; KEGG R04967; MetaNetX MNXR109256. Closed in the default model.
- H+ + malonyl-[ACP] + tetradecanoyl-[ACP] => [ACP] + 3-oxohexadecanoyl-[ACP] + CO2 in the cytosol. MAR02178 (EC 2.3.1.85, 2.3.1.41, 2.3.1.179), encoded by OXSM or FASN. PMID 11750882, 4452359, 6137188, 7567999, 7834997, 8962082. KEGG R04968; MetaNetX MNXR109257. Closed in the default model.
- 3-oxohexadecanoyl-[ACP] + H+ + NADPH => (R)-3-hydroxypalmitoyl-[ACP] + NADP+ in the cytosol. MAR02179 (EC 2.3.1.85, 2.3.1.86, 1.1.1.100), encoded by FASN. PMID 11750882, 4452359, 6137188, 7567999, 7834997, 8962082. KEGG R04543; MetaNetX MNXR94946. Closed in the default model.
- (R)-3-hydroxypalmitoyl-[ACP] => (2E)-hexadecenoyl-[ACP] + H2O in the cytosol. MAR02180 (EC 2.3.1.85, 4.2.1.59), encoded by FASN. PMID 7567999. KEGG R04544; MetaNetX MNXR94881. Closed in the default model.
- (2E)-hexadecenoyl-[ACP] + H+ + NADPH => hexadecanoyl-[ACP] + NADP+ in the cytosol. MAR02181 (EC 2.3.1.85, 1.3.1.39), encoded by FASN. PMID 7567999. Rhea 41913, 41912; KEGG R04970; MetaNetX MNXR109259. Closed in the default model.
- acetyl-CoA + ATP + HCO3- => ADP + H+ + malonyl-CoA + Pi in the cytosol. MAR04156 (EC 6.4.1.2), encoded by ACACB or ACACA. PMID 7732023, 16854592, 18455495, 10677481, 16721829, 17126822, 235695, 24055, 6116153, 6116159, 6116163, 6138355, 7732023, 9099716. Rhea 11309, 11308; KEGG R00742; MetaNetX MNXR95219.
- acetyl-CoA + ATP + HCO3- => ADP + H+ + malonyl-CoA + Pi in the mitochondria. MAR04295 (EC 6.4.1.2), encoded by ACACB. PMID 10677481, 16721829, 17126822, 235695, 24055, 6116153, 6116159, 6116163, 6138355, 7732023, 9099716. Rhea 11309, 11308; KEGG R00742; MetaNetX MNXR95219. Closed in the default model.